iCY1106 (ModelSEED/ModelSEEDDatabase): genome-scale metabolic model of an organism or community that the file does not name
File iCY1106.xml in the GitHub repository ModelSEED/ModelSEEDDatabase.

The model has 1854 reactions, 1732 metabolites and 1106 genes. Metabolites by compartment: cytoplasm 915, mitochondrion 540, extracellular 219, peroxisome 58.

Subsystems (reactions, genes):
- exchange reaction: 216, 0
- Cytoplasm membrane transport: 141, 107
- Nucleotide Metabolism:Purine metabolism: 110, 54
- Mitochondrial membrane transport: 97, 53
- Cellular Processes:Peroxisome:Carnitine shuttle: 76, 2
- Lipid Metabolism:Fatty acid metabolism: 55, 22
- Xenobiotics Biodegradation and Metabolism: 47, 20
- Lipid Metabolism:Fatty acid biosynthesis: 47, 9
- Lipid Metabolism:Fatty acid elongation: 42, 9
- Lipid Metabolism:Steroid biosynthesis: 38, 23
- Amino Acid Metabolism:Glycine, serine and threonine metabolism: 36, 37
- Lipid Metabolism:Biosynthesis of unsaturated fatty acids: 36, 22
- Amino Acid Metabolism:Cysteine and methionine metabolism: 35, 31
- Amino Acid Metabolism:Arginine and proline metabolism: 30, 33
- Nucleotide Metabolism:Pyrimidine metabolism: 29, 33
- Amino Acid Metabolism:Valine, leucine and isoleucine degradation: 28, 28
- Lipid Metabolism:Glycerophospholipid metabolism: 28, 39
- Xenobiotics Biodegradation and Metabolism:Aminobenzoate degradation: 27, 9
- Lipid Metabolism:Sphingolipid metabolism: 27, 26
- Carbohydrate Metabolism:Glyoxylate and dicarboxylate metabolism: 24, 21
- Amino Acid Metabolism:Alanine, aspartate and glutamate metabolism: 23, 26
- Carbohydrate Metabolism:Glycolysis / Gluconeogenesis: 21, 44
- Carbohydrate Metabolism:Fructose and mannose metabolism: 20, 23
- Metabolism of Cofactors and Vitamins:Folate biosynthesis: 20, 17
- Lipid Metabolism:Glycerolipid metabolism: 20, 27
- Carbohydrate Metabolism:Amino sugar and nucleotide sugar metabolism: 19, 45
- Metabolism of Cofactors and Vitamins:Nicotinate and nicotinamide metabolism: 19, 13
- Lipid Metabolism:alpha-Linolenic acid metabolism: 19, 17
- Carbohydrate Metabolism:Pentose Phosphate Pathway: 17, 18
- Carbohydrate Metabolism:Starch and sucrose metabolism: 17, 23
- Carbohydrate Metabolism:Inositol phosphate metabolism: 17, 22
- Metabolism of Cofactors and Vitamins:Porphyrin and chlorophyll metabolism: 17, 19
- Carbohydrate Metabolism:Pyruvate metabolism: 14, 15
- Carbohydrate Metabolism:Citrate cycle (TCA cycle): 14, 30
- Amino Acid Metabolism:Valine, leucine and isoleucine biosynthesis: 14, 8
- Amino Acid Metabolism:Phenylalanine, tyrosine and tryptophan biosynthesis: 14, 15
- Carbohydrate Metabolism:Propanoate metabolism: 13, 8
- Amino Acid Metabolism:Histidine metabolism: 13, 10
- Metabolism of Terpenoids and Polyketides:Terpenoid backbone biosynthesis: 13, 13
- Carbohydrate Metabolism:Galactose metabolism: 12, 13
- Energy Metabolism:Methane metabolism: 12, 11
- Metabolism of Cofactors and Vitamins:Thiamine metabolism: 12, 4
- Metabolism of Cofactors and Vitamins:Riboflavin metabolism: 12, 13
- Lipid Metabolism:Arachidonic acid metabolism: 12, 6
- Amino Acid Metabolism:Tyrosine metabolism: 11, 14
- Metabolism of Cofactors and Vitamins:Ubiquinone and other terpenoid-quinone biosynthesis: 11, 7
- Carbohydrate Metabolism:Butanoate metabolism: 10, 14
- Energy Metabolism:Nitrogen metabolism: 10, 12
- Carbohydrate Metabolism:Pentose and glucuronate interconversions: 9, 7
- Amino Acid Metabolism:Lysine degradation: 9, 17
- Amino Acid Metabolism:Tryptophan metabolism: 9, 10
- Energy Metabolism:Sulfur metabolism: 9, 8
- Metabolism of Cofactors and Vitamins:Pantothenate and CoA biosynthesis: 9, 10
- Metabolism of Cofactors and Vitamins:Biotin metabolism: 9, 11
- Lipid Metabolism:Fatty acid biosynthesis (Formation of saturated cytosolic fatty acids (Even numbers): 9, 2
- Amino Acid Metabolism:Lysine biosynthesis: 8, 7
- Metabolism of other amino acids:D-Arginine and D-ornithine metabolism: 8, 2
- Metabolism of Other Amino Acids:Glutathione metabolism: 8, 11
- Metabolism of Cofactors and Vitamins:One carbon pool by folate: 8, 8
- Metabolism of terpenoids and polyketides:Limonene and pinene degradation: 8, 5
- Peroxisomal trasnport: 8, 2
- Metabolism of Other Amino Acids:beta-Alanine metabolism: 7, 8
- Energy metabolism:Oxidative phosphorylation: 7, 66
- Metabolism of Cofactors and Vitamins:Lipoic acid metabolism: 7, 3
- Glycan Biosynthesis and Metabolism:N-Glycan biosynthesis: 6, 10
- Energy Metabolism: 5, 4
- Amino Acid Metabolism:Phenylalanine metabolism: 5, 11
- Energy Metabolism:Oxidative phosphorylation: 5, 7
- Metabolism of Cofactors and Vitamins:Vitamin B6 metabolism: 5, 5
- Carbohydrate Metabolism:Ascorbate and aldarate metabolism: 4, 6
- Energy metabolism: 4, 8
- Xenobiotics Biodegradation and Metabolism:Chlorocyclohexane and chlorobenzene degradation: 4, 1
- Lipid Metabolism:Fatty acid metabolism(mufa): 4, 11
- Lipid Metabolism:Primary bile acid biosynthesis: 4, 3
- Lipid Metabolism: 4, 4
- Metabolism of Other Amino Acids:Taurine and hypotaurine metabolism: 3, 5
- Amino Acid Metabolism: 3, 3
- Metabolism of Cofactors and Vitamins:Folate biosynthesis (Gluconic acid/Gluconate metabolism): 3, 4
- Metabolism of Terpenoids and Polyketides:Sesquiterpenoid and triterpenoid biosynthesis: 3, 3
- Metabolism of terpenoids and polyketides:Carotenoid biosynthesis: 3, 3
- Biosynthesis of other secondary metabolites:Phenylpropanoid biosynthesis: 3, 3
- Xenobiotics Biodegradation and Metabolism:Benzoate degradation: 3, 3
- Xenobiotics Biodegradation and Metabolism:Atrazine degradation: 3, 1
- Lipid Metabolism:Glycerophospholipid metabolism (Cardiolipin): 3, 3
- Lipid Metabolism:Linoleic acid metabolism: 3, 8
- Amino Acid Metabolism:Phenylalanine, tyrosine and tryptophan biosynthesis (Aromatic amino acids): 2, 1
- Amino Acid Metabolism:Lysine biosynthesis:Lysine degradation: 2, 3
- Metabolism of other amino acids:Phosphonate and phosphinate metabolism: 2, 2
- Metabolism of Other Amino Acids:Selenocompound metabolism: 2, 3
- Biosynthesis of other secondary metabolites:Tropane, piperidine and pyridine alkaloid biosynthesis: 2, 5
- Biosynthesis of other secondary metabolites:Penicillin and cephalosporin biosynthesis: 2, 2
- Xenobiotics Biodegradation and Metabolism:Bisphenol degradation: 2, 5
- Lipid Metabolism:Steroid biosynthesis (Biosynthesis of Zymosterol and Ergosterol): 2, 1
- Lipid Metabolism:Glycerolipid metabolism:Glycerophospholipid metabolism: 2, 4
- lipid metabolism:Glycerophospholipid metabolism: 2, 7
- Carbohydrate Metabolism:EMP Pathway: 1, 1
- Carbohydrate Metabolism:Amino sugar and nucleotide sugar metabolism (Chitin hydrolysis): 1, 5
- Carbohydrate Metabolism:Pentose phosphate pathway: 1, 1
- Carbohydrate Metabolism:Pentose and glucuronate interconversions (Ribose): 1, 1
- Carbohydrate Metabolism:Citrate cycle: 1, 1
- Carbohydrate Metabolism: 1, 1
- Metabolism of Other Amino Acids:Cyanoamino acid metabolism: 1, 1
- Amino acid metabolism:Glutamate and glutamine metabolism: 1, 2
- Amino Acid Metabolism/Metabolism of terpenoids and polyketides: 1, 1
- Amino Acid Metabolism:Arginine and proline metabolism (Ornithine cycle): 1, 1
- Amino acid metabolism:cysteine and methionine metabolism: 1, 0
- Amino Acid Metabolism:Arginine and proline metabolism:Alanine, aspartate and glutamate metabolism: 1, 1
- Metabolism of other amino acids:D-Alanine metabolism: 1, 2
- Metabolism of Other Amino Acids:Glutathione metabolism (Cysteine degradation): 1, 1
- Metabolism of Cofactors and Vitamins:Vitamin B7 metabolism: 1, 1
- Metabolism of Cofactors and Vitamins:Vitamin B8 metabolism: 1, 1
- Metabolism of Cofactors and Vitamins:Vitamin B9 metabolism: 1, 1
- Metabolism of Cofactors and Vitamins:Vitamin B11 metabolism: 1, 1
- Metabolism of Cofactors and Vitamins:Vitamin B12 metabolism: 1, 1
- Metabolism of Cofactors and Vitamins:Vitamin B13 metabolism: 1, 1
- Metabolism of Cofactors and Vitamins:Vitamin B14 metabolism: 1, 1
- Ubiquinone and other terpenoid-quinone biosynthesis: 1, 1
- Glycan biosynthesis and metabolism: 1, 2
- Glycan Biosynthesis and Metabolism:Glycosylphosphatidylinositol(GPI)-anchor biosynthesis: 1, 1
- Metabolism of terpenoids and polyketides:Zeatin biosynthesis: 1, 3
- Metabolism of terpenoids and polyketides:Geraniol degradation: 1, 1
- Biosynthesis of other secondary metabolites:Stilbenoid, diarylheptanoid and gingerol biosynthesis: 1, 3
- Biosynthesis of other secondary metabolites:Indole alkaloid biosynthesis: 1, 1
- Biosynthesis of other secondary metabolites:Caffeine metabolism: 1, 2
- Biosynthesis of other secondary metabolites:Betalain biosynthesis: 1, 1
- Biosynthesis of other secondary metabolites:Streptomycin biosynthesis: 1, 1
- Xenobiotics Biodegradation and Metabolism:Fluorobenzoate degradation: 1, 1
- Xenobiotics Biodegradation and Metabolism:Caprolactam degradation: 1, 5
- Lipid Metabolism:Steroid biosynthesis (Ergosterol esters metabolism): 1, 1
- Lipid Metabolism (Phospholipid metabolism): 1, 0
- Lipid Metabolism:Phospholipid metabolism: 1, 4
- Lipid Metabolism (Phospholipid degradation): 1, 2
- lipid metabolism:Glycerolipid metabolism: 1, 1
- Biomass fraction: 1, 0

Biomass reaction Biomass fraction: 71.4 adenosine 5'-triphosphate + 71.4 water + 0.0137 adenosine 5'-monophosphate + 0.071 gdp-mannose + 0.342 1,3-beta-d-glucan + 0.0994 1,4-alpha-d-glucan + 0.1022 chitin + 0.1616 l-glutamine + 0.1968 l-glutamate + 0.3034 l-serine + 0.208 glycine + 0.0146 1,2-Diacyl-sn-glycerol + 0.0158 cytidine-5'-monophosphate + 0.1836 l-aspartate + 0.1181 l-asparagine + 0.2801 L-alanine + 0.1848 l-arginine + 0.1967 l-threonine + 0.0092 phosphatidylserine + 0.038398 choline + 0.038 l-cysteine + 0.07908 L-methionine + 0.2837 l-leucine + 0.1485 l-isoleucine + 0.0958 l-valine + 0.1611 l-lysine + 0.1868 l-proline + 0.0921 l-histidine + 0.0861 l-tyrosine + 0.111 l-phenylalanine + 0.03588 l-tryptophan + 0.083928 (r)-pantothenate + 0.01626 phosphatidylethanolamine + 0.0019 deoxythymidine 5'-phosphate + 0.015 guanosine 5'-phosphate + 0.0118 uridine 5'-monophosphate + 0.0019 2'-deoxyadenosine 5'-phosphate + 0.0021 2'-deoxyguanosine 5'-phosphate + 0.0021 2'-deoxycytidine 5'-monophosphate + 0.040761 vitamin b2;riboflavin + 0.014777 pyridoxine + 0.425638 nicotinate + 0.0034 Palmitic acid + 0.00213 octadecanoate + 3.4e-06 Icosanoic acid + 0.00058 Docosanoic acid + 0.00047 c240 + 0.3381 triacylglycerol + 0.0028 octadecenoate + 0.0007 linoleate + 0.0003 gamma-Linolenic acid + 0.00041 Icosadienoic acid + 0.00205 arachidonic acid + 0.0254 phosphatidylcholine => 71.4 H+ + 71.4 adenosine 5'-diphosphate + 71.4 orthophosphate